AGORA2 Staphylococcus epidermidis NIHLM031: Glutathione metabolism
Organism: Staphylococcus epidermidis NIHLM031
10 reactions and 10 genes.

1. (5-Glutamyl)-peptide:amino-acid 5-glutamyltransferase (5GLUP5T1), EC 2.3.2.2
   L-3-Cyanoalanine + L-glutamate + H+ <-> gamma-Glutamyl-beta-cyanoalanine + H2O  (cytosol)
   Genes: WP_002438123.1

2. (5-Glutamyl)-peptide:amino-acid 5-glutamyltransferase (5GLUP5T2), EC 2.3.2.2
   L-3-Cyanoalanine + L-glutamate + 2 H+ -> gamma-Glutamyl-3-aminopropiononitrile + CO2 + H2O  (cytosol)
   Genes: WP_002438123.1

3. Alanyl Aminopeptidase (Cys-Gly) (AMPTASECG), EC 3.4.11.1, 3.4.11.2, 3.4.11.23, 3.4.13.-, 3.4.13.18
   L-cysteinylglycine + H2O -> L-cysteine + Glycine  (cytosol)
   Genes: (HMPREF9980_RS01785 or WP_002447444.1) or HMPREF9980_RS06975 or HMPREF9980_RS07745

4. Gamma-Glutamylcysteine Synthetase (GLUCYS), EC 6.3.2.2
   ATP + L-cysteine + L-glutamate -> ADP + gamma-L-Glutamyl-L-cysteine + H+ + phosphate  (cytosol)

5. Glutathione Synthetase (GTHS), EC 6.3.2.3
   ATP + gamma-L-Glutamyl-L-cysteine + Glycine -> ADP + Reduced glutathione + H+ + phosphate  (cytosol)

6. glutathione:NADP+ oxidoreductase (CoA-acylating) (GLTNOR)
   CoA + Reduced glutathione + NADP+ <-> CoA-glutathione + NADPH  (cytosol)
   Genes: WP_002501338.1

7. Glutathione: 15-HPETE oxidoreductase (GOR)
   15(S)-HPETE(1-) + 2 Reduced glutathione <-> Oxidized glutathione + H2O + (15S)-15-Hydroxy-5,8,11-cis-13-trans-eicosatetraenoate  (cytosol)
   Genes: WP_002500828.1 or WP_002501349.1

8. Glutathione Peroxidase (GTHP), EC 1.11.1.9
   2 Reduced glutathione + Hydrogen peroxide -> Oxidized glutathione + 2 H2O  (cytosol)
   Genes: (WP_002501349.1 or WP_002500828.1) or (WP_002500828.1 or WP_002501349.1)

9. Gamma-glutamyltransferase (GGTA), EC 2.3.2.2
   L-cysteinylglycine + L-glutamate -> Reduced glutathione + H2O  (cytosol)
   Genes: WP_002438123.1

10. trypanothione:hydroperoxide oxidoreductase (TPTHOR)
   N1,N8-Bis(glutathionyl)spermidine + Hydroperoxide <-> H2O + ROH + Trypanothione disulfide  (cytosol)
   Genes: WP_002447697.1 or WP_002458538.1

Genes: WP_002438123.1, HMPREF9980_RS01785, WP_002447444.1, HMPREF9980_RS06975, HMPREF9980_RS07745, WP_002501338.1, WP_002500828.1, WP_002501349.1, WP_002447697.1, WP_002458538.1